# Microbial metabolism in diverse environments - Desulfitobacterium dehalogenans (part 2 of 2)
KEGG pathway ddh01120
Organism: Desulfitobacterium dehalogenans (Prokaryotes > Bacteria > Clostridia > Desulfitobacterium)
The steps and any description are KEGG's general ones. This genome's genes are matched to them by orthology.

[Further reactions]
  Acetaldehyde <=> Acetate. Acetaldehyde + NAD+ + H2O <=> Acetate + NADH + H+ (R00710, EC 1.2.1.3). Catalysed by aldehyde dehydrogenase (NAD+): Desde_0807, Desde_1614.
  Acetylene <=> Ethylene. Acetylene + Reduced ferredoxin + 2 H+ + ATP + H2O <=> Ethylene + Oxidized ferredoxin + ADP + Orthophosphate (R05496, EC 1.18.6.1). Catalysed by nitrogenase iron protein NifH: Desde_1428.
  Glycolate <=> Glyoxylate. Glycolate + Oxygen <=> Glyoxylate + Hydrogen peroxide (R00475, EC 1.1.3.15). Catalysed by glycolate dehydrogenase FAD-linked subunit: Desde_0777, Desde_2144, Desde_3757, Desde_3758, Desde_3878; glycolate dehydrogenase iron-sulfur subunit: Desde_2145, Desde_3759, Desde_3877.
  Glycolate <=> Glyoxylate. Glycolate + Acceptor <=> Glyoxylate + Reduced acceptor (R00476, EC 1.1.99.14). Catalysed by glycolate dehydrogenase FAD-linked subunit: Desde_0777, Desde_2144, Desde_3757, Desde_3758, Desde_3878; glycolate dehydrogenase iron-sulfur subunit: Desde_2145, Desde_3759, Desde_3877.
  Glycolate <=> Glyoxylate. Glycolate + NAD+ <=> Glyoxylate + NADH + H+ (R00717, EC 1.1.1.26). Catalysed by glyoxylate reductase: Desde_2277.
  Pyruvate <=> Phosphoenolpyruvate. ATP + Pyruvate <=> ADP + Phosphoenolpyruvate (R00200, EC 2.7.1.40). Catalysed by pyruvate kinase: Desde_2213.
  Pyruvate <=> Acetyl-CoA. Pyruvate + CoA + NAD+ <=> Acetyl-CoA + CO2 + NADH + H+ (R00209, EC 1.2.1.104). Catalysed by dihydrolipoyl dehydrogenase: Desde_3461.
  (S)-3-Hydroxybutanoyl-CoA <=> Acetoacetyl-CoA. (S)-3-Hydroxybutanoyl-CoA + NADP+ <=> Acetoacetyl-CoA + NADPH + H+ (R01976, EC 1.1.1.157). Catalysed by 3-hydroxybutyryl-CoA dehydrogenase: Desde_0805, Desde_1770, Desde_2315, Desde_3605.
  L-Glutamate <=> L-Glutamine. 2 L-Glutamate + NADP+ <=> L-Glutamine + 2-Oxoglutarate + NADPH + H+ (R00114, EC 1.4.1.13). Catalysed by glutamate synthase (NADPH) large chain: Desde_0815; glutamate synthase (NADPH) small chain: Desde_0816, Desde_2602, Desde_2939, Desde_3920.
  2-Oxoglutarate <=> Succinyl-CoA. 2-Oxoglutarate + CoA + NAD+ <=> Succinyl-CoA + CO2 + NADH + H+ (R08549, EC 1.2.1.105). Catalysed by dihydrolipoyl dehydrogenase: Desde_3461.
  L-Glutamyl-tRNA(Glu) <=> (S)-4-Amino-5-oxopentanoate. L-Glutamyl-tRNA(Glu) + NADPH + H+ <=> (S)-4-Amino-5-oxopentanoate + tRNA(Glu) + NADP+ (R04109, EC 1.2.1.70). Catalysed by glutamyl-tRNA reductase: Desde_2801.
  (S)-4-Amino-5-oxopentanoate <=> 5-Aminolevulinate. 5-Aminolevulinate <=> (S)-4-Amino-5-oxopentanoate (R02272, EC 5.4.3.8). Catalysed by glutamate-1-semialdehyde 2,1-aminomutase: Desde_2794.
  5-Aminolevulinate <=> Porphobilinogen. 2 5-Aminolevulinate <=> Porphobilinogen + 2 H2O (R00036, EC 4.2.1.24). Catalysed by porphobilinogen synthase: Desde_2797.
  Porphobilinogen <=> Hydroxymethylbilane. 4 Porphobilinogen + H2O <=> Hydroxymethylbilane + 4 Ammonia (R00084, EC 2.5.1.61). Catalysed by hydroxymethylbilane synthase: Desde_2800.
  Hydroxymethylbilane <=> Uroporphyrinogen III. Hydroxymethylbilane <=> Uroporphyrinogen III + H2O (R03165, EC 4.2.1.75). Catalysed by uroporphyrinogen III methyltransferase / synthase: Desde_2799.
  Uroporphyrinogen III <=> Precorrin 2. 2 S-Adenosyl-L-methionine + Uroporphyrinogen III <=> 2 S-Adenosyl-L-homocysteine + Precorrin 2 (R03194, EC 2.1.1.107). Catalysed by uroporphyrinogen III methyltransferase / synthase: Desde_2799.
  3-Phospho-D-glycerate <=> 3-Phosphonooxypyruvate. 3-Phospho-D-glycerate + NAD+ <=> 3-Phosphonooxypyruvate + NADH + H+ (R01513, EC 1.1.1.95). Catalysed by D-3-phosphoglycerate dehydrogenase / 2-oxoglutarate reductase: Desde_3931.
  D-Fructose 6-phosphate <=> D-Fructose 1,6-bisphosphate. Diphosphate + D-Fructose 6-phosphate <=> Orthophosphate + D-Fructose 1,6-bisphosphate (R00764, EC 2.7.1.90). Catalysed by ATP-dependent phosphofructokinase / diphosphate-dependent phosphofructokinase: Desde_2015.
  D-Ribose 5-phosphate <=> 5-Phospho-alpha-D-ribose 1-diphosphate. ATP + D-Ribose 5-phosphate <=> AMP + 5-Phospho-alpha-D-ribose 1-diphosphate (R01049, EC 2.7.6.1). Catalysed by ribose-phosphate pyrophosphokinase: Desde_0083.
  L-Lysine <=> (2R,3R)-3-Methylornithine (R10010, EC 5.4.99.58). Catalysed by methylornithine synthase: Desde_0574.
  (2R,3R)-3-Methylornithine + L-Lysine <=> (2R,3R)-3-Methylornithinyl-N6-lysine. L-Lysine + (2R,3R)-3-Methylornithine + ATP <=> (2R,3R)-3-Methylornithinyl-N6-lysine + Products of ATP breakdown (R10011, EC 6.3.2.59). Catalysed by 3-methylornithine--L-lysine ligase: Desde_0575.
  (2R,3R)-3-Methylornithinyl-N6-lysine <=> (2R,3R)-3-Methylglutamyl-5-semialdehyde-N6-lysine. (2R,3R)-3-Methylornithinyl-N6-lysine + NAD+ + H2O <=> (2R,3R)-3-Methylglutamyl-5-semialdehyde-N6-lysine + Ammonia + NADH + H+ (R10012, EC 1.4.1.-). Catalysed by 3-methylornithyl-N6-L-lysine dehydrogenase: Desde_0576.
  D-Lysine <=> 6-Amino-2-oxohexanoate. D-Lysine + 2-Oxo acid <=> 6-Amino-2-oxohexanoate + D-Amino acid (R02851, EC 2.6.1.21). Catalysed by D-alanine transaminase: Desde_3807.
  L-Serine <=> O-Acetyl-L-serine. L-Serine + Acetyl-CoA <=> O-Acetyl-L-serine + CoA (R00586, EC 2.3.1.30). Catalysed by serine O-acetyltransferase: Desde_0400.
  L-Serine <=> 5,10-Methylenetetrahydromethanopterin. L-Serine + 5,6,7,8-Tetrahydromethanopterin <=> 5,10-Methylenetetrahydromethanopterin + Glycine + H2O (R09099, EC 2.1.2.1). Catalysed by glycine hydroxymethyltransferase: Desde_4139.
  2-Phospho-D-glycerate <=> 3-Phospho-D-glycerate (R01518, EC 5.4.2.12). Catalysed by 2,3-bisphosphoglycerate-independent phosphoglycerate mutase: Desde_0208, Desde_4031.
  alpha-D-Glucose 6-phosphate <=> beta-D-Fructose 6-phosphate (R02740, EC 5.3.1.9). Catalysed by glucose-6-phosphate isomerase: Desde_2649.
  Formate <=> CO2. Formate + NAD+ <=> H+ + CO2 + NADH (R00519, EC 1.17.1.9). Catalysed by formate dehydrogenase major subunit: Desde_3637; formate dehydrogenase iron-sulfur subunit: Desde_3636, Desde_3773, Desde_3955; formate dehydrogenase subunit gamma: Desde_3635.
  Formate <=> CO2. Formate + Coenzyme F420 <=> CO2 + Reduced coenzyme F420 (R10797, EC 1.17.98.3). Catalysed by formate dehydrogenase (coenzyme F420) alpha subunit: Desde_2607.
  Formylmethanofuran <=> Formate. Formylmethanofuran + H2O <=> Formate + Methanofuran (R08060, EC 1.2.7.12). Catalysed by formylmethanofuran dehydrogenase subunit E: Desde_0343.
  S-(Hydroxymethyl)glutathione <=> S-Formylglutathione. S-(Hydroxymethyl)glutathione + NAD+ <=> S-Formylglutathione + NADH + H+ (R06983, EC 1.1.1.284). Catalysed by S-(hydroxymethyl)glutathione dehydrogenase / alcohol dehydrogenase: Desde_3570.
  Methylamine <=> N-Methyl-L-glutamate. Methylamine + L-Glutamate <=> Ammonia + N-Methyl-L-glutamate (R01586, EC 2.1.1.21). Catalysed by methylamine---glutamate N-methyltransferase subunit C: Desde_3737.
  L-Aspartate 4-semialdehyde <=> (2S,4S)-4-Hydroxy-2,3,4,5-tetrahydrodipicolinate. L-Aspartate 4-semialdehyde + Pyruvate <=> (2S,4S)-4-Hydroxy-2,3,4,5-tetrahydrodipicolinate + H2O (R10147, EC 4.3.3.7). Catalysed by 4-hydroxy-tetrahydrodipicolinate synthase: Desde_0758, Desde_3065.
  L-2,4-Diaminobutanoate <=> 1,3-Diaminopropane. L-2,4-Diaminobutanoate <=> 1,3-Diaminopropane + CO2 (R07650, EC 4.1.1.86). Catalysed by L-2,4-diaminobutyrate decarboxylase: Desde_1774.
  3-Hydroxypimeloyl-CoA <=> 3-Oxopimeloyl-CoA. 3-Hydroxypimeloyl-CoA + NAD+ <=> 3-Oxopimeloyl-CoA + NADH + H+ (R05305, EC 1.1.1.35). Catalysed by 3-hydroxyacyl-CoA dehydrogenase: Desde_3891.
  3-Oxopimeloyl-CoA <=> Glutaryl-CoA. 3-Oxopimeloyl-CoA + CoA <=> Glutaryl-CoA + Acetyl-CoA (R05586, EC 2.3.1.16). Catalysed by acetyl-CoA acyltransferase: Desde_3890.
  (S)-Allantoin <=> Allantoate. (S)-Allantoin + H2O <=> Allantoate (R02425, EC 3.5.2.5). Catalysed by allantoinase: Desde_1144, Desde_1145.
  Ammonia <=> L-Glutamine. ATP + L-Glutamate + Ammonia <=> ADP + Orthophosphate + L-Glutamine (R00253, EC 6.3.1.2). Catalysed by glutamine synthetase: Desde_0796, Desde_0913, Desde_1261.
  (S)-Ureidoglycine <=> (S)-Ureidoglycolate. (S)-Ureidoglycine + H2O <=> (S)-Ureidoglycolate + Ammonia (R05554, EC 3.5.3.26). Catalysed by (S)-ureidoglycine aminohydrolase: Desde_1149.
  (S)-Allantoin <=> (R)(-)-Allantoin (R03925, EC 5.1.99.3). Catalysed by allantoin racemase: Desde_0315.
  Dimethyl sulfide <=> Dimethyl sulfoxide. Dimethyl sulfide + Menaquinone + H2O <=> Dimethyl sulfoxide + Menaquinol (R09501, EC 1.8.5.3). Catalysed by dimethyl sulfoxide reductase iron-sulfur subunit: Desde_0948, Desde_1713, Desde_1995, Desde_3586, Desde_3594; dimethyl sulfoxide reductase membrane subunit: Desde_0949, Desde_1714, Desde_3585; anaerobic dimethyl sulfoxide reductase subunit A: Desde_0947, Desde_1712, Desde_1994, Desde_1999, Desde_3587, Desde_3595.
  Acrylic acid <=> Propenoyl-CoA. Acetyl-CoA + Acrylic acid <=> Acetate + Propenoyl-CoA (R05509, EC 2.8.3.12). Catalysed by glutaconate CoA-transferase, subunit A: Desde_3602; glutaconate CoA-transferase, subunit B: Desde_3601.
  3'-Phosphoadenylyl sulfate <=> Adenylyl sulfate. 3'-Phosphoadenylyl sulfate + H2O <=> Adenylyl sulfate + Orthophosphate (R00508, EC 3.1.3.7). Catalysed by bifunctional oligoribonuclease and PAP phosphatase NrnA: Desde_3081.
  Sulfite <=> Sulfate. Sulfite + Oxygen + H2O <=> Sulfate + Hydrogen peroxide (R00533, EC 1.8.3.1). Catalysed by sulfite oxidase: Desde_0586.
  O-Succinyl-L-homoserine + Hydrogen sulfide <=> L-Homocysteine + Succinate (R01288, EC 2.5.1.48). Catalysed by cystathionine gamma-synthase: Desde_1303.
  Hydrogen sulfide <=> Polysulfide. n Hydrogen sulfide + n Quinone <=> Polysulfide + n Hydroquinone (R10152, EC 1.8.5.4). Catalysed by sulfide:quinone oxidoreductase: Desde_0723.
  Nitrogen <=> Ammonia. 16 ATP + Nitrogen + 8 Reduced ferredoxin + 8 H+ + 16 H2O <=> 16 Orthophosphate + 16 ADP + 8 Oxidized ferredoxin + 2 Ammonia + Hydrogen (R05185, EC 1.18.6.1). Catalysed by nitrogenase iron protein NifH: Desde_1428.
  Thiosulfate <=> Sulfite. Thiosulfate + Cyanide ion <=> Sulfite + Thiocyanate (R01931, EC 2.8.1.1). Catalysed by thiosulfate/3-mercaptopyruvate sulfurtransferase: Desde_0239; thiosulfate sulfurtransferase: Desde_1965.
  Thiosulfate <=> Hydrogen sulfide. Thiosulfate + Menaquinol <=> Sulfite + Hydrogen sulfide + Menaquinone (R10149, EC 1.8.5.5). Catalysed by thiosulfate reductase / polysulfide reductase chain A: Desde_1410.
  Thiosulfate <=> Tetrathionate. Tetrathionate + 2 e- <=> 2 Thiosulfate (R10150). Catalysed by tetrathionate reductase subunit A: Desde_0472, Desde_4089; tetrathionate reductase subunit B: Desde_0474, Desde_1890.
  Carbamoyl phosphate <=> Ammonia + CO2. ATP + Ammonia + HCO3- <=> ADP + Carbamoyl phosphate + H2O (R00150, EC 2.7.2.2). Catalysed by carbamate kinase: Desde_0779.
  D-Glucose 1-phosphate <=> UDP-glucose. UTP + D-Glucose 1-phosphate <=> Diphosphate + UDP-glucose (R00289, EC 2.7.7.9). Catalysed by UTP--glucose-1-phosphate uridylyltransferase: Desde_1739, Desde_3874.
  UDP-glucose <=> UDP-glucuronate. UDP-glucose + H2O + 2 NAD+ <=> UDP-glucuronate + 2 NADH + 2 H+ (R00286, EC 1.1.1.22). Catalysed by UDPglucose 6-dehydrogenase: Desde_1737.
  Trithionate <=> HSO3-. Trithionate + HO- + NAD+ + 2 H2O <=> 3 HSO3- + NADH + H+ (R00295, EC 1.8.1.22). Catalysed by dissimilatory sulfite reductase alpha subunit: Desde_0266; dissimilatory sulfite reductase beta subunit: Desde_0267.
  O-Phospho-L-serine <=> L-Serine. O-Phospho-L-serine + H2O <=> L-Serine + Orthophosphate (R00582, EC 3.1.3.3). Catalysed by phosphoserine phosphatase: Desde_2455.
  Ethanol <=> Acetaldehyde. Ethanol + NAD+ <=> Acetaldehyde + NADH + H+ (R00754, EC 1.1.1.1). Catalysed by S-(hydroxymethyl)glutathione dehydrogenase / alcohol dehydrogenase: Desde_3570; alcohol dehydrogenase: Desde_0479.
  D-Fructose 1-phosphate <=> Glycerone phosphate. D-Fructose 1-phosphate <=> Glycerone phosphate + D-Glyceraldehyde (R02568, EC 4.1.2.13). Catalysed by fructose-bisphosphate aldolase, class II: Desde_4151.
  beta-D-Glucose <=> beta-D-Glucose 6-phosphate. ATP + beta-D-Glucose <=> ADP + beta-D-Glucose 6-phosphate (R01600, EC 2.7.1.2). Catalysed by glucokinase: Desde_2630.
  alpha-D-Glucose <=> alpha-D-Glucose 6-phosphate. ATP + alpha-D-Glucose <=> ADP + alpha-D-Glucose 6-phosphate (R01786, EC 2.7.1.2). Catalysed by glucokinase: Desde_2630.
  D-Glucose 1-phosphate <=> alpha-D-Glucose 6-phosphate (R00959, EC 5.4.2.2). Catalysed by phosphoglucomutase: Desde_2272.
  Butanal <=> Butanoyl-CoA. Butanal + CoA + NAD+ <=> Butanoyl-CoA + NADH + H+ (R01172, EC 1.2.1.10). Catalysed by acetaldehyde dehydrogenase (acetylating): Desde_0354, Desde_4185, Desde_4198.
  Butanoyl-CoA <=> Crotonoyl-CoA. Butanoyl-CoA + FAD <=> FADH2 + Crotonoyl-CoA (R01175, EC 1.3.8.1). Catalysed by butyryl-CoA dehydrogenase: Desde_2314.
  L-Homoserine <=> O-Phospho-L-homoserine. ATP + L-Homoserine <=> ADP + O-Phospho-L-homoserine (R01771, EC 2.7.1.39). Catalysed by homoserine kinase: Desde_1969.
  O-Phospho-L-homoserine <=> L-Threonine. O-Phospho-L-homoserine + H2O <=> L-Threonine + Orthophosphate (R01466, EC 4.2.3.1). Catalysed by threonine synthase: Desde_2522.
  L-Threonine <=> Glycine. L-Threonine <=> Glycine + Acetaldehyde (R00751, EC 4.1.2.48). Catalysed by threonine aldolase: Desde_0989.
  L-Homoserine <=> L-Aspartate 4-semialdehyde. L-Homoserine + NAD+ <=> L-Aspartate 4-semialdehyde + NADH + H+ (R01773, EC 1.1.1.3). Catalysed by homoserine dehydrogenase: Desde_1306, Desde_1970.
  L-Homoserine <=> L-Aspartate 4-semialdehyde. L-Homoserine + NADP+ <=> L-Aspartate 4-semialdehyde + NADPH + H+ (R01775, EC 1.1.1.3). Catalysed by homoserine dehydrogenase: Desde_1306, Desde_1970.
  L-Homoserine <=> O-Succinyl-L-homoserine. Succinyl-CoA + L-Homoserine <=> CoA + O-Succinyl-L-homoserine (R01777, EC 2.3.1.46). Catalysed by homoserine O-succinyltransferase/O-acetyltransferase: Desde_3934.
  Androstenedione <=> Androsta-1,4-diene-3,17-dione. Androstenedione + Acceptor <=> Androsta-1,4-diene-3,17-dione + Reduced acceptor (R09884, EC 1.3.99.4). Catalysed by 3-oxosteroid 1-dehydrogenase: Desde_0650.
  N-Succinyl-LL-2,6-diaminoheptanedioate <=> LL-2,6-Diaminoheptanedioate. N-Succinyl-LL-2,6-diaminoheptanedioate + H2O <=> Succinate + LL-2,6-Diaminoheptanedioate (R02734, EC 3.5.1.18). Catalysed by succinyl-diaminopimelate desuccinylase: Desde_2228.
  LL-2,6-Diaminoheptanedioate <=> meso-2,6-Diaminoheptanedioate (R02735, EC 5.1.1.7). Catalysed by diaminopimelate epimerase: Desde_3348.
  meso-2,6-Diaminoheptanedioate <=> L-Lysine. meso-2,6-Diaminoheptanedioate <=> L-Lysine + CO2 (R00451, EC 4.1.1.20). Catalysed by diaminopimelate decarboxylase: Desde_4169.
  L-Fuculose 1-phosphate <=> (S)-Lactaldehyde + Glycerone phosphate. L-Fuculose 1-phosphate <=> Glycerone phosphate + (S)-Lactaldehyde (R02262, EC 4.1.2.17). Catalysed by L-fuculose-phosphate aldolase: Desde_3249.
  D-Allose 6-phosphate <=> D-Allulose 6-phosphate (R09030, EC 5.3.1.6). Catalysed by ribose 5-phosphate isomerase B: Desde_4141.
  7-Methyl-3-oxo-6-octenoyl-CoA <=> 5-Methylhex-4-enoyl-CoA + Acetyl-CoA. 7-Methyl-3-oxo-6-octenoyl-CoA + CoA <=> 5-Methylhex-4-enoyl-CoA + Acetyl-CoA (R08091, EC 2.3.1.16). Catalysed by acetyl-CoA acyltransferase: Desde_3890.
  5-Methyl-3-oxo-4-hexenoyl-CoA <=> 3-Methylcrotonyl-CoA. 5-Methyl-3-oxo-4-hexenoyl-CoA + CoA <=> 3-Methylcrotonyl-CoA + Acetyl-CoA (R08095, EC 2.3.1.16). Catalysed by acetyl-CoA acyltransferase: Desde_3890.
  O-Phospho-L-serine <=> 3-Phosphonooxypyruvate. O-Phospho-L-serine + 2-Oxoglutarate <=> 3-Phosphonooxypyruvate + L-Glutamate (R04173, EC 2.6.1.52). Catalysed by phosphoserine aminotransferase: Desde_3932.
  2,3,4,5-Tetrahydrodipicolinate <=> (2S,4S)-4-Hydroxy-2,3,4,5-tetrahydrodipicolinate. 2,3,4,5-Tetrahydrodipicolinate + NAD+ + H2O <=> (2S,4S)-4-Hydroxy-2,3,4,5-tetrahydrodipicolinate + NADH + H+ (R04198, EC 1.17.1.8). Catalysed by 4-hydroxy-tetrahydrodipicolinate reductase: Desde_3070.
  2,3,4,5-Tetrahydrodipicolinate <=> (2S,4S)-4-Hydroxy-2,3,4,5-tetrahydrodipicolinate. 2,3,4,5-Tetrahydrodipicolinate + NADP+ + H2O <=> (2S,4S)-4-Hydroxy-2,3,4,5-tetrahydrodipicolinate + NADPH + H+ (R04199, EC 1.17.1.8). Catalysed by 4-hydroxy-tetrahydrodipicolinate reductase: Desde_3070.
  N-Succinyl-LL-2,6-diaminoheptanedioate <=> N-Succinyl-2-L-amino-6-oxoheptanedioate. N-Succinyl-LL-2,6-diaminoheptanedioate + 2-Oxoglutarate <=> N-Succinyl-2-L-amino-6-oxoheptanedioate + L-Glutamate (R04475, EC 2.6.1.17). Catalysed by acetylornithine/N-succinyldiaminopimelate aminotransferase: Desde_0641.
  Chloroacetaldehyde <=> Chloroacetic acid. Chloroacetaldehyde + NAD+ + H2O <=> Chloroacetic acid + NADH + H+ (R05286, EC 1.2.1.3). Catalysed by aldehyde dehydrogenase (NAD+): Desde_0807, Desde_1614.
  Chloroacetic acid <=> Glycolate. Chloroacetic acid + H2O <=> Glycolate + Hydrochloric acid (R05287, EC 3.8.1.2). Catalysed by 2-haloacid dehalogenase: Desde_1564.
  trans-3-Chloro-2-propene-1-ol <=> trans-3-Chloroallyl aldehyde. trans-3-Chloro-2-propene-1-ol + NAD+ <=> trans-3-Chloroallyl aldehyde + NADH + H+ (R05233, EC 1.1.1.1). Catalysed by S-(hydroxymethyl)glutathione dehydrogenase / alcohol dehydrogenase: Desde_3570; alcohol dehydrogenase: Desde_0479.
  trans-3-Chloroallyl aldehyde <=> trans-3-Chloroacrylic acid. trans-3-Chloroallyl aldehyde + H2O <=> trans-3-Chloroacrylic acid + 2 H+ (R05237, EC 1.2.1.3). Catalysed by aldehyde dehydrogenase (NAD+): Desde_0807, Desde_1614.
  cis-3-Chloro-2-propene-1-ol <=> cis-3-Chloroallyl aldehyde. cis-3-Chloro-2-propene-1-ol + NAD+ <=> cis-3-Chloroallyl aldehyde + NADH + H+ (R05234, EC 1.1.1.1). Catalysed by S-(hydroxymethyl)glutathione dehydrogenase / alcohol dehydrogenase: Desde_3570; alcohol dehydrogenase: Desde_0479.
  cis-3-Chloroallyl aldehyde <=> cis-3-Chloroacrylic acid. cis-3-Chloroallyl aldehyde + H2O <=> cis-3-Chloroacrylic acid + 2 H+ (R05238, EC 1.2.1.3). Catalysed by aldehyde dehydrogenase (NAD+): Desde_0807, Desde_1614.
  Benzoylacetyl-CoA <=> Benzoyl-CoA. Benzoylacetyl-CoA + CoA <=> Benzoyl-CoA + Acetyl-CoA (R05506, EC 2.3.1.16). Catalysed by acetyl-CoA acyltransferase: Desde_3890.
  Tetrachloroethene <=> Trichloroethene. Tetrachloroethene + 2 H+ <=> Trichloroethene + Hydrochloric acid (R05499, EC 1.21.99.5). Catalysed by tetrachloroethene reductive dehalogenase: Desde_0041, Desde_0044.
  Trichloroethene <=> trans-1,2-Dichloroethene. Trichloroethene + 2 H+ <=> trans-1,2-Dichloroethene + Hydrochloric acid (R05500, EC 1.21.99.5). Catalysed by tetrachloroethene reductive dehalogenase: Desde_0041, Desde_0044.
  Trichloroethene <=> cis-1,2-Dichloroethene. Trichloroethene + 2 H+ <=> cis-1,2-Dichloroethene + Hydrochloric acid (R05501, EC 1.21.99.5). Catalysed by tetrachloroethene reductive dehalogenase: Desde_0041, Desde_0044.
  1-Hydroxymethylnaphthalene <=> 1-Naphthaldehyde. 1-Hydroxymethylnaphthalene + NAD+ <=> 1-Naphthaldehyde + NADH + H+ (R06917, EC 1.1.1.1). Catalysed by S-(hydroxymethyl)glutathione dehydrogenase / alcohol dehydrogenase: Desde_3570; alcohol dehydrogenase: Desde_0479.
  (2-Naphthyl)methanol <=> 2-Naphthaldehyde. (2-Naphthyl)methanol + NAD+ <=> 2-Naphthaldehyde + NADH + H+ (R06927, EC 1.1.1.1). Catalysed by S-(hydroxymethyl)glutathione dehydrogenase / alcohol dehydrogenase: Desde_3570; alcohol dehydrogenase: Desde_0479.
  2,4-Diamino-6-nitrotoluene <=> 2,4-Diamino-6-hydroxylaminotoluene (R08034, EC 1.12.99.6, 1.2.7.1, 1.2.7.4). Catalysed by pyruvate ferredoxin oxidoreductase alpha subunit: Desde_2139; pyruvate ferredoxin oxidoreductase beta subunit: Desde_2140; pyruvate ferredoxin oxidoreductase delta subunit: Desde_2138; pyruvate ferredoxin oxidoreductase gamma subunit: Desde_2141; anaerobic carbon-monoxide dehydrogenase iron sulfur subunit: Desde_2609, Desde_3263; anaerobic carbon-monoxide dehydrogenase catalytic subunit: Desde_1134, Desde_2256, Desde_3264; hydrogenase large subunit: Desde_0671, Desde_2814; hydrogenase small subunit: Desde_0672, Desde_2203, Desde_2734, Desde_2813.
  2,4-Diamino-6-hydroxylaminotoluene <=> 2,4,6-Triaminotoluene (R08035, EC 1.8.1.22). Catalysed by dissimilatory sulfite reductase alpha subunit: Desde_0266; dissimilatory sulfite reductase beta subunit: Desde_0267.
  3,24-Dioxocholest-4-en-26-oyl-CoA <=> 3-Oxochol-4-en-24-oyl-CoA. 3,24-Dioxocholest-4-en-26-oyl-CoA + CoA <=> 3-Oxochol-4-en-24-oyl-CoA + Propanoyl-CoA (R13467, EC 2.3.1.16). Catalysed by acetyl-CoA acyltransferase: Desde_3890.
  3,22-Dioxochol-4-en-24-oyl-CoA <=> 3-Oxopregnene-20-carboxyl-CoA. 3,22-Dioxochol-4-en-24-oyl-CoA + CoA <=> 3-Oxopregnene-20-carboxyl-CoA + Acetyl-CoA (R13471, EC 2.3.1.16). Catalysed by acetyl-CoA acyltransferase: Desde_3890.
  3-[(3aS,4S,5R,7aS)-5-Hydroxy-7a-methyl-1-oxooctahydro-1H-inden-4-yl]-3-oxopropanoyl-CoA <=> (3aS,4S,5R,7aS)-5-Hydroxy-7a-methyl-1-oxooctahydro-1H-indene-4-carboxyl-CoA + Acetyl-CoA. 3-[(3aS,4S,5R,7aS)-5-Hydroxy-7a-methyl-1-oxooctahydro-1H-inden-4-yl]-3-oxopropanoyl-CoA + CoA <=> (3aS,4S,5R,7aS)-5-Hydroxy-7a-methyl-1-oxooctahydro-1H-indene-4-carboxyl-CoA + Acetyl-CoA (R13479, EC 2.3.1.16). Catalysed by acetyl-CoA acyltransferase: Desde_3890.
  9-Carboxy-6-methyl-3,7-dioxononanoyl-CoA <=> 7-Carboxy-4-methyl-5-oxoheptanoyl-CoA. 9-Carboxy-6-methyl-3,7-dioxononanoyl-CoA + CoA <=> 7-Carboxy-4-methyl-5-oxoheptanoyl-CoA + Acetyl-CoA (R13483, EC 2.3.1.16). Catalysed by acetyl-CoA acyltransferase: Desde_3890.

[Modules complete in this genome]
  Reductive acetyl-CoA pathway (Wood-Ljungdahl pathway) (M00377)
  Pentose phosphate pathway, non-oxidative phase, fructose-6P => ribose-5P (M00007)
  Phosphate acetyltransferase-acetate kinase pathway, acetyl-CoA => acetate (M00579)

[Related pathways]
  Glycolysis / Gluconeogenesis; Citrate cycle (TCA cycle); Pentose phosphate pathway; Fructose and mannose metabolism; Ascorbate and aldarate metabolism; Purine metabolism; Glycine, serine and threonine metabolism; Lysine biosynthesis; Lysine degradation; Tyrosine metabolism; Phenylalanine metabolism; Benzoate degradation; Pyruvate metabolism; Chloroalkane and chloroalkene degradation; Naphthalene degradation; Glyoxylate and dicarboxylate metabolism; Nitrotoluene degradation; Methane metabolism; Carbon fixation by Calvin cycle; Other carbon fixation pathways; Vitamin B6 metabolism; Nicotinate and nicotinamide metabolism; Pinene, camphor and geraniol degradation; Nitrogen metabolism; Sulfur metabolism; Steroid degradation
